One subsystem of C_acetobutylicum (DriesClose/Validation-PaRMMoSaHN), a genome-scale metabolic model of an organism or community that the file does not name: 6 reactions and 2 genes.

- Fumarate + Menaquinol 8 → Succinate + Menaquinone 8 in the cytosol. fumarate reductase (EC 1.3.5.1), encoded by BCPNCO_00580.
- Succinate + Ubiquinone-8 → Fumarate + Ubiquinol-8 in the cytosol. fumarate reductase complex (i.e. FRD, involved in anaerobic respiration, repressed in aerobic respiration) (EC 1.3.5.1), encoded by BCPNCO_05410.
- Fumarate + 2-Demethylmenaquinol 8 → Succinate + 2-Demethylmenaquinone 8 in the cytosol. fumarate reductase (EC 1.3.5.1), encoded by BCPNCO_00580.
- Succinate + Ubiquinone-6 → Fumarate + Ubiquinol-6 in the cytosol. Succinic dehydrogenase (EC 1.3.5.1), encoded by BCPNCO_05410.
- Fumarate [cytosol] + mql7 [extracellular space] ⇌ Succinate [cytosol] + Menaquinone 7 [extracellular space]. succinate dehydrogenase (menaquinol 7:0 proton) (EC 1.3.5.1), encoded by BCPNCO_00580.
- Fumarate [cytosol] + methymenaquinol 7 [extracellular space] → Succinate [cytosol] + methylmenaquinone 7 [extracellular space]. succinate dehydrogenase (methylmenaquinol 7: 0proton) (EC 1.3.5.1), encoded by BCPNCO_00580.

Genes: BCPNCO_00580, BCPNCO_05410

Subsystem: hydrogen to fumarate electron transfer